One subsystem of Pre-synaptic neuron GSMM (SchroederLabWSU/ecMMU1868-TPS), a genome-scale metabolic model of Mus musculus: 2837 reactions and 84 genes (part 14 of 22).

1855. Formation of 3-Hydroxy-Sebacoyl Coa
   Water [peroxisome] + Oxygen [peroxisome] + 5.60607 prot_A2A848 [cytoplasm] + 2.56572 prot_Q9R0Z4 [cytoplasm] + Sebacoyl Coenzyme A [peroxisome] -> 3-Hydroxy-Sebacoyl Coenzyme A [peroxisome] + Hydrogen Peroxide [peroxisome]
   Genes: Acox1 and Ehhadh

1856. Fatty Acid Beta Oxidation (C10Dc->C8Dc)
   Coenzyme A [peroxisome] + Water [peroxisome] + Nicotinamide Adenine Dinucleotide [peroxisome] + Oxygen [peroxisome] + 0.0216145 prot_A2A848 [cytoplasm] + 0.0245315 prot_P51660 [cytoplasm] + 0.0135787 prot_Q8VCH0 [cytoplasm] + 0.00989228 prot_Q9R0Z4 [cytoplasm] + Sebacoyl Coenzyme A [peroxisome] -> Acetyl Coenzyme A [peroxisome] + Hydrogen Peroxide [peroxisome] + Proton [peroxisome] + Nicotinamide Adenine Dinucleotide - Reduced [peroxisome] + Suberyl Coenzyme A [peroxisome]
   Genes: Acox1 and Ehhadh and Hsd17b4 and Acaa1b

1857. Formation of 3-Hydoxy-Suberyl Coa
   Water [peroxisome] + Oxygen [peroxisome] + 0.00397813 prot_A2A848 [cytoplasm] + 0.00205169 prot_O35459 [cytoplasm] + Suberyl Coenzyme A [peroxisome] -> 3-Hydoxy-Suberyl Coenzyme A [peroxisome] + Hydrogen Peroxide [peroxisome]
   Genes: Acox1 and Ech1

1858. Formation of 3-Hydoxy-Suberic Acid
   3-Hydoxy-Suberyl Coenzyme A [peroxisome] + Water [peroxisome] + 0.912804 prot_standard [cytoplasm] -> 3-Hydoxy-Suberic Acid [peroxisome] + Coenzyme A [peroxisome] + Proton [peroxisome]

1859. Formation of 3-Hydoxy-Suberyl Coa
   Water [peroxisome] + Oxygen [peroxisome] + 5.60607 prot_A2A848 [cytoplasm] + 2.56572 prot_Q9R0Z4 [cytoplasm] + Suberyl Coenzyme A [peroxisome] -> 3-Hydoxy-Suberyl Coenzyme A [peroxisome] + Hydrogen Peroxide [peroxisome]
   Genes: Acox1 and Ehhadh

1860. Fatty Acid Beta Oxidation (C8Dc->C6Dc), Peroxisomal
   Coenzyme A [peroxisome] + Water [peroxisome] + Nicotinamide Adenine Dinucleotide [peroxisome] + Oxygen [peroxisome] + 0.0216145 prot_A2A848 [cytoplasm] + 0.0245315 prot_P51660 [cytoplasm] + 0.0135787 prot_Q8VCH0 [cytoplasm] + 0.00989228 prot_Q9R0Z4 [cytoplasm] + Suberyl Coenzyme A [peroxisome] -> Acetyl Coenzyme A [peroxisome] + Adipoyl Coenzyme A [peroxisome] + Hydrogen Peroxide [peroxisome] + Proton [peroxisome] + Nicotinamide Adenine Dinucleotide - Reduced [peroxisome]
   Genes: Acox1 and Ehhadh and Hsd17b4 and Acaa1b

1861. Thioesterification of adipoyl coA for release into cytosol
   Adipoyl Coenzyme A [peroxisome] + Water [peroxisome] + 0.35483 prot_G3UXJ8 [cytoplasm] -> Adipic Acid [peroxisome] + Coenzyme A [peroxisome] + Proton [peroxisome]
   Genes: Acot8

1862. Transport into cytosol (diffusion)
   Adipic Acid [peroxisome] -> Adipic Acid [cytoplasm]

1863. Activation of adipic acid for formation of adipoyl carnitine
   Adipic Acid + Adenosine Triphosphate + Coenzyme A + 0.912804 prot_standard -> Adipoyl Coenzyme A + Adenosine Monophosphate + Diphosphate  (cytoplasm)

1864. Transport into cytosol (diffusion) (reversible)
   Adipic Acid [cytoplasm] -> Adipic Acid [peroxisome]

1865. Fatty Acid Beta Oxidation (C6Dc->C4Dc), Peroxisomal
   Adipoyl Coenzyme A [peroxisome] + Coenzyme A [peroxisome] + Water [peroxisome] + Nicotinamide Adenine Dinucleotide [peroxisome] + Oxygen [peroxisome] + 0.0216145 prot_A2A848 [cytoplasm] + 0.0245315 prot_P51660 [cytoplasm] + 0.0135787 prot_Q8VCH0 [cytoplasm] + 0.00989228 prot_Q9R0Z4 [cytoplasm] -> Acetyl Coenzyme A [peroxisome] + Hydrogen Peroxide [peroxisome] + Proton [peroxisome] + Nicotinamide Adenine Dinucleotide - Reduced [peroxisome] + Succinyl Coenzyme A [peroxisome]
   Genes: Acox1 and Ehhadh and Hsd17b4 and Acaa1b

1866. Production of succinyl carnitine
   L-Carnitine [peroxisome] + 8.55694 prot_Q9QZZ3 [cytoplasm] + Succinyl Coenzyme A [peroxisome] -> Succinyl Carnitine [peroxisome] + Coenzyme A [peroxisome]
   Genes: Crot

1867. Thioesterification of succinyl coa for release into cytosol, EC 3.1.2.3
   Water [peroxisome] + 4.90307 prot_A0A1Y7VK62 [cytoplasm] + Succinyl Coenzyme A [peroxisome] -> Coenzyme A [peroxisome] + Proton [peroxisome] + Succinate [peroxisome]
   Genes: Acot4

1868. Thioesterification of succinyl coa for release into cytosol, EC 3.1.2.3
   Water [peroxisome] + 220.973 prot_G3UXJ8 [cytoplasm] + Succinyl Coenzyme A [peroxisome] -> Coenzyme A [peroxisome] + Proton [peroxisome] + Succinate [peroxisome]
   Genes: Acot8

1869. Thioesterification of suberyl coa for release into cytosol
   Water [peroxisome] + 0.35483 prot_G3UXJ8 [cytoplasm] + Suberyl Coenzyme A [peroxisome] -> Coenzyme A [peroxisome] + Proton [peroxisome] + Suberic Acid [peroxisome]
   Genes: Acot8

1870. Transport of suberic acid into cytosol (diffusion)
   Suberic Acid [peroxisome] -> Suberic Acid [cytoplasm]

1871. Transport of suberic acid into cytosol (diffusion) (reversible)
   Suberic Acid [cytoplasm] -> Suberic Acid [peroxisome]

1872. Activation of suberic acid for formation of suberyl carnitine
   Adenosine Triphosphate + Coenzyme A + 0.912804 prot_standard + Suberic Acid -> Adenosine Monophosphate + Diphosphate + Suberyl Coenzyme A  (cytoplasm)

1873. Production of suberyl carnitine
   L-Carnitine [peroxisome] + 9.24763 prot_Q9QZZ3 [cytoplasm] + Suberyl Coenzyme A [peroxisome] -> Suberyl Carnitine [peroxisome] + Coenzyme A [peroxisome]
   Genes: Crot

1874. Transport of suberyl carnitine into cytosol
   Suberyl Carnitine [peroxisome] + 0.986865 prot_Q7TPW6 [cytoplasm] -> Suberyl Carnitine [cytoplasm]
   Genes: Slc25a20

1875. Transport of suberyl carnitine into the extra cellular space
   Suberyl Carnitine [cytoplasm] -> Suberyl Carnitine [extracellular]

1876. Transport of suberyl carnitine into cytosol (reversible)
   Suberyl Carnitine [cytoplasm] + 0.986865 prot_Q7TPW6 [cytoplasm] -> Suberyl Carnitine [peroxisome]
   Genes: Slc25a20

1877. Production of suberyl carnitine (reversible)
   Suberyl Carnitine [peroxisome] + Coenzyme A [peroxisome] + 13.859 prot_Q9QZZ3 [cytoplasm] -> L-Carnitine [peroxisome] + Suberyl Coenzyme A [peroxisome]
   Genes: Crot

1878. Production of sebacoyl carnitine
   L-Carnitine [peroxisome] + 9.24763 prot_Q9QZZ3 [cytoplasm] + Sebacoyl Coenzyme A [peroxisome] -> Sebacoyl Carnitine [peroxisome] + Coenzyme A [peroxisome]
   Genes: Crot

1879. Production of sebacoyl carnitine (reversible)
   Sebacoyl Carnitine [peroxisome] + Coenzyme A [peroxisome] + 13.859 prot_Q9QZZ3 [cytoplasm] -> L-Carnitine [peroxisome] + Sebacoyl Coenzyme A [peroxisome]
   Genes: Crot

1880. Palmitoyl-CoA:L-carnitine O-palmitoyltransferase Fatty acid metabolism EC:2.3.1.21
   L-Carnitine [peroxisome] + Palmitoyl Coenzyme A (N-C16:0 Coenzyme A) [peroxisome] + 0.0132414 prot_A2A8E7 [cytoplasm] + 0.0469575 prot_A8ASF5 [cytoplasm] -> Coenzyme A [peroxisome] + L-Palmitoylcarnitine [peroxisome]
   Genes: Cpt1a and Cpt2

1881. Palmitoyl-CoA:L-carnitine O-palmitoyltransferase Fatty acid metabolism EC:2.3.1.21 (reversible)
   Coenzyme A [peroxisome] + L-Palmitoylcarnitine [peroxisome] + 0.0132414 prot_A2A8E7 [cytoplasm] + 0.0469575 prot_A8ASF5 [cytoplasm] -> L-Carnitine [peroxisome] + Palmitoyl Coenzyme A (N-C16:0 Coenzyme A) [peroxisome]
   Genes: Cpt1a and Cpt2

1882. Palmitoyl-CoA:L-carnitine O-palmitoyltransferase Fatty acid metabolism EC:2.3.1.21
   Arachidonoyl Coenzyme A [peroxisome] + L-Carnitine [peroxisome] + 0.0132414 prot_A2A8E7 [cytoplasm] + 0.0469575 prot_A8ASF5 [cytoplasm] -> C20:4 Carnitine [peroxisome] + Coenzyme A [peroxisome]
   Genes: Cpt1a and Cpt2

1883. Acyl CoA oxidase  hexadecanoyl CoA   peroxisomal
   Oxygen [peroxisome] + Palmitoyl Coenzyme A (N-C16:0 Coenzyme A) [peroxisome] + 5.60607 prot_A2A848 [cytoplasm] -> Hydrogen Peroxide [peroxisome] + Trans-Hexadec-2-Enoyl Coenzyme A [peroxisome]
   Genes: Acox1

1884. (S)-3-Hydroxyhexadecanoyl Coenzyme A Hydro-Lyase
   Water [peroxisome] + Trans-Hexadec-2-Enoyl Coenzyme A [peroxisome] + 0.00154275 prot_Q8BH95 [cytoplasm] + 0.00405221 prot_Q8BMS1 [cytoplasm] + 0.00157104 prot_Q9R0Z4 [cytoplasm] -> 3S-Hydroxyhexadecanoyl Coenzyme A [peroxisome]
   Genes: Hadha and Ehhadh and Echs1

1885. (S)-3-Hydroxyhexadecanoyl Coenzyme A:NAD+ Oxidoreductase
   3S-Hydroxyhexadecanoyl Coenzyme A [peroxisome] + Nicotinamide Adenine Dinucleotide [peroxisome] + 0.00168931 prot_Q61425 [cytoplasm] + 0.00405221 prot_Q8BMS1 [cytoplasm] + 0.00157104 prot_Q9R0Z4 [cytoplasm] -> 3-Oxopalmitoyl Coenzyme A [peroxisome] + Proton [peroxisome] + Nicotinamide Adenine Dinucleotide - Reduced [peroxisome]
   Genes: Hadha and Ehhadh and Hadh

1886. Acetyl CoA acyltransferase  tetradecanoyl CoA   peroxisomal, EC 2.3.1.155, 2.3.1.16, 2.3.1.9
   3-Oxopalmitoyl Coenzyme A [peroxisome] + Coenzyme A [peroxisome] + 0.0135787 prot_Q8VCH0 [cytoplasm] -> Acetyl Coenzyme A [peroxisome] + Myristoyl Coenzyme A [peroxisome]
   Genes: Acaa1b

1887. Beta oxidation of long chain fatty acid
   Coenzyme A [peroxisome] + Water [peroxisome] + Nicotinamide Adenine Dinucleotide [peroxisome] + Oxygen [peroxisome] + 0.0216145 prot_A2A848 [cytoplasm] + 0.0245315 prot_P51660 [cytoplasm] + 0.0135787 prot_Q8VCH0 [cytoplasm] + 0.00989228 prot_Q9R0Z4 [cytoplasm] + Myristoyl Coenzyme A [peroxisome] -> Acetyl Coenzyme A [peroxisome] + Lauroyl Coenzyme A [peroxisome] + Hydrogen Peroxide [peroxisome] + Proton [peroxisome] + Nicotinamide Adenine Dinucleotide - Reduced [peroxisome]
   Genes: Acox1 and Ehhadh and Hsd17b4 and Acaa1b

1888. Acyl CoA oxidase  dodecanoyl CoA   peroxisomal
   Lauroyl Coenzyme A [peroxisome] + Oxygen [peroxisome] + 0.176295 prot_A0A0J9YVH1 [cytoplasm] -> Trans-Dodec-2-Enoyl Coenzyme A [peroxisome] + Hydrogen Peroxide [peroxisome]
   Genes: Acox3

1889. 3 hydroxyacyl CoA dehydratase  3 hydroxydodecanoyl CoA   peroxisomal, EC 4.2.1.17, 4.2.1.74
   Trans-Dodec-2-Enoyl Coenzyme A [peroxisome] + Water [peroxisome] + 0.00154275 prot_Q8BH95 [cytoplasm] + 0.00405221 prot_Q8BMS1 [cytoplasm] + 0.00157104 prot_Q9R0Z4 [cytoplasm] -> (S)-3-Hydroxydodecanoyl Coenzyme A [peroxisome]
   Genes: Hadha and Ehhadh and Echs1

1890. 3 hydroxyacyl CoA dehydrogenase  3 oxodecanoyl CoA   peroxisomal, EC 1.1.1.211, 1.1.1.35
   (S)-3-Hydroxydodecanoyl Coenzyme A [peroxisome] + Nicotinamide Adenine Dinucleotide [peroxisome] + 0.00168931 prot_Q61425 [cytoplasm] + 0.00405221 prot_Q8BMS1 [cytoplasm] + 0.00157104 prot_Q9R0Z4 [cytoplasm] -> 3-Oxododecanoyl Coenzyme A [peroxisome] + Proton [peroxisome] + Nicotinamide Adenine Dinucleotide - Reduced [peroxisome]
   Genes: Hadha and Ehhadh and Hadh

1891. Acetyl CoA C acyltransferase  decanoyl CoA   peroxisomal, EC 2.3.1.9
   3-Oxododecanoyl Coenzyme A [peroxisome] + Coenzyme A [peroxisome] + 0.0135787 prot_Q8VCH0 [cytoplasm] -> Acetyl Coenzyme A [peroxisome] + Decanoyl Coenzyme A (N-C10:0 Coenzyme A) [peroxisome]
   Genes: Acaa1b

1892. Acyl CoA oxidase  decanoyl CoA   peroxisomal
   Decanoyl Coenzyme A (N-C10:0 Coenzyme A) [peroxisome] + Oxygen [peroxisome] + 1.31516 prot_A0A0J9YVH1 [cytoplasm] -> Trans-Dec-2-Enoyl Coenzyme A [peroxisome] + Hydrogen Peroxide [peroxisome]
   Genes: Acox3

1893. Acyl CoA oxidase  decanoyl CoA   peroxisomal
   Decanoyl Coenzyme A (N-C10:0 Coenzyme A) [peroxisome] + Oxygen [peroxisome] + 5.60607 prot_A2A848 [cytoplasm] -> Trans-Dec-2-Enoyl Coenzyme A [peroxisome] + Hydrogen Peroxide [peroxisome]
   Genes: Acox1

1894. Beta oxidation of long chain fatty acid
   Coenzyme A [peroxisome] + Decanoyl Coenzyme A (N-C10:0 Coenzyme A) [peroxisome] + Water [peroxisome] + Nicotinamide Adenine Dinucleotide [peroxisome] + Oxygen [peroxisome] + 0.0216145 prot_A2A848 [cytoplasm] + 0.0245315 prot_P51660 [cytoplasm] + 0.0135787 prot_Q8VCH0 [cytoplasm] + 0.00989228 prot_Q9R0Z4 [cytoplasm] -> Acetyl Coenzyme A [peroxisome] + Hydrogen Peroxide [peroxisome] + Proton [peroxisome] + Nicotinamide Adenine Dinucleotide - Reduced [peroxisome] + Octanoyl Coenzyme A (N-C8:0 Coenzyme A) [peroxisome]
   Genes: Acox1 and Ehhadh and Hsd17b4 and Acaa1b

1895. Fatty Acid Beta Xoidation (C12:1->C10), Peroxisomal
   Coenzyme A [peroxisome] + Trans-Dodec-2-Enoyl Coenzyme A [peroxisome] + Water [peroxisome] + Nicotinamide Adenine Dinucleotide [peroxisome] + 0.0245315 prot_P51660 [cytoplasm] + 0.0135787 prot_Q8VCH0 [cytoplasm] + 0.00989228 prot_Q9R0Z4 [cytoplasm] -> Acetyl Coenzyme A [peroxisome] + Decanoyl Coenzyme A (N-C10:0 Coenzyme A) [peroxisome] + Proton [peroxisome] + Nicotinamide Adenine Dinucleotide - Reduced [peroxisome]
   Genes: Ehhadh and Hsd17b4 and Acaa1b

1896. Acyl CoA oxidase  dodecanoyl CoA   peroxisomal
   Lauroyl Coenzyme A [peroxisome] + Oxygen [peroxisome] + 5.60607 prot_A2A848 [cytoplasm] -> Trans-Dodec-2-Enoyl Coenzyme A [peroxisome] + Hydrogen Peroxide [peroxisome]
   Genes: Acox1

1897. Beta oxidation of long chain fatty acid
   Coenzyme A [peroxisome] + Lauroyl Coenzyme A [peroxisome] + Water [peroxisome] + Nicotinamide Adenine Dinucleotide [peroxisome] + Oxygen [peroxisome] + 0.0216145 prot_A2A848 [cytoplasm] + 0.0245315 prot_P51660 [cytoplasm] + 0.0135787 prot_Q8VCH0 [cytoplasm] + 0.00989228 prot_Q9R0Z4 [cytoplasm] -> Acetyl Coenzyme A [peroxisome] + Decanoyl Coenzyme A (N-C10:0 Coenzyme A) [peroxisome] + Hydrogen Peroxide [peroxisome] + Proton [peroxisome] + Nicotinamide Adenine Dinucleotide - Reduced [peroxisome]
   Genes: Acox1 and Ehhadh and Hsd17b4 and Acaa1b

1898. Acyl-CoA Oxidase
   Oxygen [peroxisome] + 0.181305 prot_A0A0J9YVH1 [cytoplasm] + Myristoyl Coenzyme A [peroxisome] -> (2E)-Tetradecenoyl Coenzyme A [peroxisome] + Hydrogen Peroxide [peroxisome]
   Genes: Acox3

1899. (S)-3-Hydroxytetradecanoyl Coenzyme A Hydro-Lyase
   (2E)-Tetradecenoyl Coenzyme A [peroxisome] + Water [peroxisome] + 0.00154275 prot_Q8BH95 [cytoplasm] + 0.00405221 prot_Q8BMS1 [cytoplasm] + 0.00157104 prot_Q9R0Z4 [cytoplasm] -> (S)-3-Hydroxytetradecanoyl Coenzyme A [peroxisome]
   Genes: Hadha and Ehhadh and Echs1

1900. 3 Hydroxyacyl CoA dehydrogenase  3 oxotetradecanoyl CoA   peroxisomal, EC 1.1.1.211, 1.1.1.35
   (S)-3-Hydroxytetradecanoyl Coenzyme A [peroxisome] + Nicotinamide Adenine Dinucleotide [peroxisome] + 0.00168931 prot_Q61425 [cytoplasm] + 0.00405221 prot_Q8BMS1 [cytoplasm] + 0.00157104 prot_Q9R0Z4 [cytoplasm] -> 3-Oxotetradecanoyl Coenzyme A [peroxisome] + Proton [peroxisome] + Nicotinamide Adenine Dinucleotide - Reduced [peroxisome]
   Genes: Hadha and Ehhadh and Hadh

1901. Acetyl CoA C acetyltransferase  dodecanoyl   peroxisomal, EC 2.3.1.16, 2.3.1.9
   3-Oxotetradecanoyl Coenzyme A [peroxisome] + Coenzyme A [peroxisome] + 0.0135787 prot_Q8VCH0 [cytoplasm] -> Acetyl Coenzyme A [peroxisome] + Lauroyl Coenzyme A [peroxisome]
   Genes: Acaa1b

1902. Acyl-CoA Oxidase
   Oxygen [peroxisome] + 5.60607 prot_A2A848 [cytoplasm] + Myristoyl Coenzyme A [peroxisome] -> (2E)-Tetradecenoyl Coenzyme A [peroxisome] + Hydrogen Peroxide [peroxisome]
   Genes: Acox1

1903. Beta oxidation of long chain fatty acid
   Coenzyme A [peroxisome] + Water [peroxisome] + Nicotinamide Adenine Dinucleotide [peroxisome] + Oxygen [peroxisome] + Palmitoyl Coenzyme A (N-C16:0 Coenzyme A) [peroxisome] + 0.0216145 prot_A2A848 [cytoplasm] + 0.0245315 prot_P51660 [cytoplasm] + 0.0135787 prot_Q8VCH0 [cytoplasm] + 0.00989228 prot_Q9R0Z4 [cytoplasm] -> Acetyl Coenzyme A [peroxisome] + Hydrogen Peroxide [peroxisome] + Proton [peroxisome] + Nicotinamide Adenine Dinucleotide - Reduced [peroxisome] + Myristoyl Coenzyme A [peroxisome]
   Genes: Acox1 and Ehhadh and Hsd17b4 and Acaa1b

1904. Beta oxidation of long chain fatty acid
   4 Coenzyme A [peroxisome] + 4 Water [peroxisome] + 4 Nicotinamide Adenine Dinucleotide [peroxisome] + 4 Oxygen [peroxisome] + Palmitoyl Coenzyme A (N-C16:0 Coenzyme A) [peroxisome] + 0.0216145 prot_A2A848 [cytoplasm] + 0.0245315 prot_P51660 [cytoplasm] + 0.0135787 prot_Q8VCH0 [cytoplasm] -> 4 Acetyl Coenzyme A [peroxisome] + 4 Hydrogen Peroxide [peroxisome] + 4 Proton [peroxisome] + 4 Nicotinamide Adenine Dinucleotide - Reduced [peroxisome] + Octanoyl Coenzyme A (N-C8:0 Coenzyme A) [peroxisome]
   Genes: Acox1 and Hsd17b4 and Acaa1b

1905. Beta oxidation of long chain fatty acid
   4 Coenzyme A [peroxisome] + 4 Water [peroxisome] + 4 Nicotinamide Adenine Dinucleotide [peroxisome] + 4 Oxygen [peroxisome] + Palmitoyl Coenzyme A (N-C16:0 Coenzyme A) [peroxisome] + 0.0216145 prot_A2A848 [cytoplasm] + 0.0135787 prot_Q8VCH0 [cytoplasm] + 0.00989228 prot_Q9R0Z4 [cytoplasm] -> 4 Acetyl Coenzyme A [peroxisome] + 4 Hydrogen Peroxide [peroxisome] + 4 Proton [peroxisome] + 4 Nicotinamide Adenine Dinucleotide - Reduced [peroxisome] + Octanoyl Coenzyme A (N-C8:0 Coenzyme A) [peroxisome]
   Genes: Acox1 and Acaa1b and Ehhadh

1906. Beta oxidation of long chain fatty acid
   4 Coenzyme A [peroxisome] + 4 Water [peroxisome] + 4 Nicotinamide Adenine Dinucleotide [peroxisome] + 4 Oxygen [peroxisome] + Palmitoyl Coenzyme A (N-C16:0 Coenzyme A) [peroxisome] + 0.0216145 prot_A2A848 [cytoplasm] + 0.0135787 prot_Q8VCH0 [cytoplasm] + 0.00989228 prot_Q9R0Z4 [cytoplasm] -> 4 Acetyl Coenzyme A [peroxisome] + 4 Hydrogen Peroxide [peroxisome] + 4 Proton [peroxisome] + 4 Nicotinamide Adenine Dinucleotide - Reduced [peroxisome] + Octanoyl Coenzyme A (N-C8:0 Coenzyme A) [peroxisome]
   Genes: Acaa1b and Acox1 and Ehhadh

1907. Beta oxidation of long chain fatty acid
   4 Coenzyme A [peroxisome] + 4 Water [peroxisome] + 4 Nicotinamide Adenine Dinucleotide [peroxisome] + 4 Oxygen [peroxisome] + Palmitoyl Coenzyme A (N-C16:0 Coenzyme A) [peroxisome] + 0.0216145 prot_A2A848 [cytoplasm] + 0.0245315 prot_P51660 [cytoplasm] + 0.0135787 prot_Q8VCH0 [cytoplasm] -> 4 Acetyl Coenzyme A [peroxisome] + 4 Hydrogen Peroxide [peroxisome] + 4 Proton [peroxisome] + 4 Nicotinamide Adenine Dinucleotide - Reduced [peroxisome] + Octanoyl Coenzyme A (N-C8:0 Coenzyme A) [peroxisome]
   Genes: Hsd17b4 and Acaa1b and Acox1

1908. Peroxisomal acyl CoA thioesterase, EC 3.1.2.2, 3.1.2.22
   Water [peroxisome] + Palmitoyl Coenzyme A (N-C16:0 Coenzyme A) [peroxisome] + 0.154952 prot_Q6P2K2 [cytoplasm] -> Coenzyme A [peroxisome] + Proton [peroxisome] + Hexadecanoate (N-C16:0) [peroxisome]
   Genes: Acot2

1909. Peroxisomal acyl CoA thioesterase, EC 3.1.2.2, 3.1.2.22
   Water [peroxisome] + Palmitoyl Coenzyme A (N-C16:0 Coenzyme A) [peroxisome] + 0.0369985 prot_G3UXJ8 [cytoplasm] -> Coenzyme A [peroxisome] + Proton [peroxisome] + Hexadecanoate (N-C16:0) [peroxisome]
   Genes: Acot8

1910. Peroxisomal acyl CoA thioesterase, EC 3.1.2.2, 3.1.2.22
   Water [peroxisome] + Palmitoyl Coenzyme A (N-C16:0 Coenzyme A) [peroxisome] + 0.0567167 prot_A0A1Y7VK62 [cytoplasm] -> Coenzyme A [peroxisome] + Proton [peroxisome] + Hexadecanoate (N-C16:0) [peroxisome]
   Genes: Acot4

1911. Thioesterification of sebacoylcoa for release into cytosol
   Water [peroxisome] + 0.35483 prot_G3UXJ8 [cytoplasm] + Sebacoyl Coenzyme A [peroxisome] -> Coenzyme A [peroxisome] + Proton [peroxisome] + Sebacicacid [peroxisome]
   Genes: Acot8

1912. Transport of sebacic acid into cytosol (diffusion)
   Sebacicacid [peroxisome] -> Sebacicacid [cytoplasm]

1913. Activation of sebacic acidd
   Adenosine Triphosphate + Coenzyme A + 0.912804 prot_standard + Sebacicacid -> Adenosine Monophosphate + Diphosphate + Sebacoyl Coenzyme A  (cytoplasm)

1914. Transport of sebacic acid into cytosol (diffusion) (reversible)
   Sebacicacid [cytoplasm] -> Sebacicacid [peroxisome]

1915. Transport into the cytosol from peroxisome (carnitine)
   O-Propanoylcarnitine [peroxisome] -> O-Propanoylcarnitine [cytoplasm]

1916. Transport into the mitochondria from cytosol (carnitine)
   O-Propanoylcarnitine [cytoplasm] + 3.94283 prot_Q7TPW6 [cytoplasm] -> O-Propanoylcarnitine [mitochondrion]
   Genes: Slc25a20

1917. Transport into the mitochondria from cytosol (carnitine) (reversible)
   O-Propanoylcarnitine [mitochondrion] + 3.94283 prot_Q7TPW6 [cytoplasm] -> O-Propanoylcarnitine [cytoplasm]
   Genes: Slc25a20

1918. 4,8 dimethylnonanoyl crn transport
   4,8-Dimethylnonanoyl Carnitine [cytoplasm] -> 4,8-Dimethylnonanoyl Carnitine [mitochondrion]

1919. 4,8 dimethylnonanoyl crn transport (reversible)
   4,8-Dimethylnonanoyl Carnitine [mitochondrion] -> 4,8-Dimethylnonanoyl Carnitine [cytoplasm]

1920. Transport of Octenoyl Carnitine into the Extra Cellular Space
   Octenoyl Carnitine [cytoplasm] -> Octenoyl Carnitine [extracellular]

1921. Transport of octanoyl carnitine into the extra cellular space
   Octanoyl Carnitine [cytoplasm] -> Octanoyl Carnitine [extracellular]

1922. Transport of adipoyl carnitine into the extra cellular fluid
   Adipoyl Carnitine [cytoplasm] -> Adipoyl Carnitine [extracellular]

1923. Transport of Hexanoyl Carnitine into the Extra Cellular Fluid
   Hexanoyl Carnitine [cytoplasm] -> Hexanoyl Carnitine [extracellular]

1924. Transport of tiglyl carnitine into the extra cellular fluid
   Tiglyl Carnitine [cytoplasm] -> Tiglyl Carnitine [extracellular]

1925. Transport of isovaleryl carnitine into the extra cellular space
   Isovaleryl Carnitine [cytoplasm] -> Isovaleryl Carnitine [extracellular]

1926. C226 transport into the mitochondria
   Docosahexaenoylcarnitine [cytoplasm] -> Docosahexaenoylcarnitine [mitochondrion]

1927. C226 transport into the mitochondria (reversible)
   Docosahexaenoylcarnitine [mitochondrion] -> Docosahexaenoylcarnitine [cytoplasm]

1928. Arachidonic acid transport into the mitochondria
   C20:4 Carnitine [cytoplasm] + 0.986865 prot_Q7TPW6 [cytoplasm] -> C20:4 Carnitine [mitochondrion]
   Genes: Slc25a20

1929. Arachidonic acid transport into the mitochondria (reversible)
   C20:4 Carnitine [mitochondrion] + 0.986865 prot_Q7TPW6 [cytoplasm] -> C20:4 Carnitine [cytoplasm]
   Genes: Slc25a20

1930. Transport of 3-Hydroxyoctadecanoyl Carnitine into Extra Cellular Space
   3-Hydroxyoctadecanoyl Carnitine [cytoplasm] -> 3-Hydroxyoctadecanoyl Carnitine [extracellular]

1931. Transport of 3-Hydroxyoctadecadienoyl Carnitine into Extra Cellular Space
   3-Hydroxyoctadecadienoylcarnitine [cytoplasm] -> 3-Hydroxyoctadecadienoylcarnitine [extracellular]

1932. Transport of 3-Hydroxy-Octadecenoyl Carnitine into Extra Cellular Space
   3-Hydroxy-Octadecenoyl Carnitine [cytoplasm] -> 3-Hydroxy-Octadecenoyl Carnitine [extracellular]

1933. C180 transport into the mitochondria
   4.63563 prot_Q7TPW6 [cytoplasm] + O-Octadecanoyl-R-Carnitine [cytoplasm] -> O-Octadecanoyl-R-Carnitine [mitochondrion]
   Genes: Slc25a20

1934. C180 transport into the mitochondria (reversible)
   4.63563 prot_Q7TPW6 [cytoplasm] + O-Octadecanoyl-R-Carnitine [mitochondrion] -> O-Octadecanoyl-R-Carnitine [cytoplasm]
   Genes: Slc25a20

1935. Transport of 3-hydroxyhexadecanoyl carnitine into extra cellular space
   3-Hydroxyhexadecanoylcarnitine [cytoplasm] -> 3-Hydroxyhexadecanoylcarnitine [extracellular]

1936. Transport of Hexadecanedioic Acid Mono-L-Carnitine Ester into Extra Cellular Space
   Hexadecanedioic Acid Mono-L-Carnitine Ester [cytoplasm] -> Hexadecanedioic Acid Mono-L-Carnitine Ester [extracellular]

1937. Excretion of 3-Hydroxy Trans7,10-Hexadecadienoyl Carnitine
   3-Hydroxy Trans7,10-Hexadecadienoyl Carnitine [cytoplasm] -> 3-Hydroxy Trans7,10-Hexadecadienoyl Carnitine [extracellular]

1938. Transport of 3-Hydroxyhexadecenoyl Carnitine into Extra Cellular Space
   3-Hydroxyhexadecenoylcarnitine [cytoplasm] -> 3-Hydroxyhexadecenoylcarnitine [extracellular]

1939. C161 transport into the mitochondria
   Palmitoleoyl-Carnitine [cytoplasm] + 3.74712 prot_Q7TPW6 [cytoplasm] -> Palmitoleoyl-Carnitine [mitochondrion]
   Genes: Slc25a20

1940. C161 transport into the mitochondria (reversible)
   Palmitoleoyl-Carnitine [mitochondrion] + 3.74712 prot_Q7TPW6 [cytoplasm] -> Palmitoleoyl-Carnitine [cytoplasm]
   Genes: Slc25a20

1941. C160 transport into the mitochondria
   L-Palmitoylcarnitine [cytoplasm] + 4.5434 prot_Q7TPW6 [cytoplasm] -> L-Palmitoylcarnitine [mitochondrion]
   Genes: Slc25a20

1942. C160 transport into the mitochondria (reversible)
   L-Palmitoylcarnitine [mitochondrion] + 4.5434 prot_Q7TPW6 [cytoplasm] -> L-Palmitoylcarnitine [cytoplasm]
   Genes: Slc25a20

1943. Transport of 3-hydroxy-tetradecanoyl carnitine into extra cellular space
   3-Hydroxy-Tetradecanoyl Carnitine [cytoplasm] -> 3-Hydroxy-Tetradecanoyl Carnitine [extracellular]

1944. Excretion of 3-Hydroxy Trans5,8Tetradecadienoyl Carnitine
   3-Hydroxy Trans5,8Tetradecadienoyl Carnitine [cytoplasm] -> 3-Hydroxy Trans5,8Tetradecadienoyl Carnitine [extracellular]

1945. Transport of Tetradecadienoyl Carnitine into Extra Cellular Space
   Tetradecadienoyl Carnitine [cytoplasm] -> Tetradecadienoyl Carnitine [extracellular]

1946. Excretion of 3-Hydroxy Tetradecenoyl-7-Carnitine
   3-Hydroxy Tetradecenoyl-7-Carnitine [cytoplasm] -> 3-Hydroxy Tetradecenoyl-7-Carnitine [extracellular]

1947. Transport of Tetradecenoyl Carnitine into Extra Cellular Space
   Tetradecenoyl Carnitine [cytoplasm] -> Tetradecenoyl Carnitine [extracellular]

1948. Formation of Hexanoic Acid
   Water + Hexanoyl Coenzyme A (N-C6:0Coenzyme A) + 0.912804 prot_standard -> Caproic Acid + Coenzyme A + Proton  (cytoplasm)

1949. Formation of 5-Hydroxy-Hexanoate
   Caproic Acid + Proton + Nicotinamide Adenine Dinucleotide Phosphate - Reduced + Oxygen + 0.912804 prot_standard -> 5-Hydroxyhexanoic Acid + Water + Nicotinamide Adenine Dinucleotide Phosphate  (cytoplasm)

1950. Fatty-acid-CoA thioesterase (hexanoate)
   Water + Hexanoyl Coenzyme A (N-C6:0Coenzyme A) + 0.912804 prot_standard -> Coenzyme A + Proton + Hexanoate (N-C6:0)  (cytoplasm)

1951. Fatty-acid-CoA thioesterase (hexanoate) (reversible)
   Coenzyme A + Proton + Hexanoate (N-C6:0) + 0.912804 prot_standard -> Water + Hexanoyl Coenzyme A (N-C6:0Coenzyme A)  (cytoplasm)

1952. Acyl-Coenzyme A Hydrolase, Mitochondrial
   Water [mitochondrion] + Hexanoyl Coenzyme A (N-C6:0Coenzyme A) [mitochondrion] + 0.912804 prot_standard [cytoplasm] -> Coenzyme A [mitochondrion] + Proton [mitochondrion] + Hexanoate (N-C6:0) [mitochondrion]

1953. Acyl-CoA Oxidase
   Hexanoyl Coenzyme A (N-C6:0Coenzyme A) [mitochondrion] + 0.285268 prot_A0A0J9YVH1 [cytoplasm] + Ubiquinone-10 [mitochondrion] -> Trans-Hex-2-Enoyl Coenzyme A [mitochondrion] + Ubiquinol-10 [mitochondrion]
   Genes: Acox3

1954. Acyl-CoA Oxidase
   Hexanoyl Coenzyme A (N-C6:0Coenzyme A) [mitochondrion] + 5.60607 prot_A2A848 [cytoplasm] + Ubiquinone-10 [mitochondrion] -> Trans-Hex-2-Enoyl Coenzyme A [mitochondrion] + Ubiquinol-10 [mitochondrion]
   Genes: Acox1

1955. Hexanoyl Coenzyme A:Acetyl Coenzyme A C-Acyltransferase
   3-Oxo-Octanoyl Coenzyme A [mitochondrion] + Coenzyme A [mitochondrion] + 0.00138272 prot_A0A0G2JER1 [cytoplasm] + 0.0135787 prot_Q8VCH0 [cytoplasm] -> Acetyl Coenzyme A [mitochondrion] + Hexanoyl Coenzyme A (N-C6:0Coenzyme A) [mitochondrion]
   Genes: Hadhb and Acaa1b

1956. Trans-2-enoyl-CoA reductase (NADPH) (C10:0) (reversible), EC 1.3.1.8
   Decanoyl Coenzyme A (N-C10:0 Coenzyme A) [mitochondrion] + Nicotinamide Adenine Dinucleotide Phosphate [mitochondrion] + 0.821066 prot_D6RHN4 [cytoplasm] -> Trans-Dec-2-Enoyl Coenzyme A [mitochondrion] + Proton [mitochondrion] + Nicotinamide Adenine Dinucleotide Phosphate - Reduced [mitochondrion]
   Genes: Pecr

1957. Trans-2-enoyl-CoA reductase (NADPH) (C10:0) (reversible), EC 1.3.1.8
   Decanoyl Coenzyme A (N-C10:0 Coenzyme A) [mitochondrion] + Nicotinamide Adenine Dinucleotide Phosphate [mitochondrion] + 0.77893 prot_A2A845 [cytoplasm] -> Trans-Dec-2-Enoyl Coenzyme A [mitochondrion] + Proton [mitochondrion] + Nicotinamide Adenine Dinucleotide Phosphate - Reduced [mitochondrion]
   Genes: Mecr

1958. Beta oxidation of long chain fatty acid
   Coenzyme A [mitochondrion] + Decanoyl Coenzyme A (N-C10:0 Coenzyme A) [mitochondrion] + Flavin Adenine Dinucleotide Oxidized [mitochondrion] + Water [mitochondrion] + Nicotinamide Adenine Dinucleotide [mitochondrion] + 0.00205032 prot_Q3UKH3 [cytoplasm] + 0.00168931 prot_Q61425 [cytoplasm] + 0.00154275 prot_Q8BH95 [cytoplasm] + 0.000954601 prot_Q8BJT5 [cytoplasm] -> Acetyl Coenzyme A [mitochondrion] + Flavin Adenine Dinucleotide Reduced [mitochondrion] + Proton [mitochondrion] + Nicotinamide Adenine Dinucleotide - Reduced [mitochondrion] + Octanoyl Coenzyme A (N-C8:0 Coenzyme A) [mitochondrion]
   Genes: Acadm and Echs1 and Hadh and Acaa2

1959. Fatty Acid Beta Oxidation (C10->Ohc10), Mitochondrial
   Decanoyl Coenzyme A (N-C10:0 Coenzyme A) [mitochondrion] + Flavin Adenine Dinucleotide Oxidized [mitochondrion] + Water [mitochondrion] + 0.00154275 prot_Q8BH95 [cytoplasm] + 0.000954601 prot_Q8BJT5 [cytoplasm] -> (S)-3-Hydroxydecanoyl Coenzyme A [mitochondrion] + Flavin Adenine Dinucleotide Reduced [mitochondrion]
   Genes: Acadm and Echs1

1960. Acyl-CoA Oxidase
   Decanoyl Coenzyme A (N-C10:0 Coenzyme A) [mitochondrion] + 0.285268 prot_A0A0J9YVH1 [cytoplasm] + Ubiquinone-10 [mitochondrion] -> Trans-Dec-2-Enoyl Coenzyme A [mitochondrion] + Ubiquinol-10 [mitochondrion]
   Genes: Acox3

1961. Acyl-CoA Oxidase
   Decanoyl Coenzyme A (N-C10:0 Coenzyme A) [mitochondrion] + 5.60607 prot_A2A848 [cytoplasm] + Ubiquinone-10 [mitochondrion] -> Trans-Dec-2-Enoyl Coenzyme A [mitochondrion] + Ubiquinol-10 [mitochondrion]
   Genes: Acox1

1962. Transport of 3-hydroxydodecanoyl carnitine into extra cellular space
   3-Hydroxydodecanoylcarnitine [cytoplasm] -> 3-Hydroxydodecanoylcarnitine [extracellular]

1963. Transport of Dodecenoyl Carnitine into Extra Cellular Space
   Dodecenoyl Carnitine [cytoplasm] -> Dodecenoyl Carnitine [extracellular]

1964. Transport of Lauroyl Carnitine into Extra Cellular Space
   Lauroyl Carnitine [cytoplasm] -> Lauroyl Carnitine [extracellular]

1965. Transport of butyryl carnitine into the extra cellular space
   Butyryl Carnitine [cytoplasm] -> Butyryl Carnitine [extracellular]

1966. Beta oxidation of long chain fatty acid
   Cervonyl Coenzyme A [mitochondrion] + Coenzyme A [mitochondrion] + Water [mitochondrion] + Nicotinamide Adenine Dinucleotide [mitochondrion] + 6.20737 prot_Q8BJT5 [cytoplasm] -> Acetyl Coenzyme A [mitochondrion] + Proton [mitochondrion] + Nicotinamide Adenine Dinucleotide - Reduced [mitochondrion] + Eicosa-5,8,11,14,17-All-Cis-Pentaenoyl Coenzyme A [mitochondrion]
   Genes: Acadm

1967. Fatty Acid Beta Oxidation (C22:6->C22:7), Mitochondrial
   Cervonyl Coenzyme A [mitochondrion] + Flavin Adenine Dinucleotide Oxidized [mitochondrion] + 1.85491 prot_B1AR28 [cytoplasm] -> 2,4,7,10,13,16,19-Docosaheptenoyl Coenzyme A [mitochondrion] + Flavin Adenine Dinucleotide Reduced [mitochondrion]
   Genes: Acadvl

1968. Fatty Acid Beta Oxidation (C22:7->C22:6), Mitochondrial
   2,4,7,10,13,16,19-Docosaheptenoyl Coenzyme A [mitochondrion] + Proton [mitochondrion] + Nicotinamide Adenine Dinucleotide Phosphate - Reduced [mitochondrion] + 3.09874 prot_Q4FJK0 [cytoplasm] -> 3,7,10,13,16,19-Docosahexenoyl Coenzyme A [mitochondrion] + Nicotinamide Adenine Dinucleotide Phosphate [mitochondrion]
   Genes: Decr1

1969. Isomerization (C22:6), Mitochondrial
   3,7,10,13,16,19-Docosahexenoyl Coenzyme A [mitochondrion] + 0.014322 prot_A0A3Q4EC00 [cytoplasm] -> 2,7,10,13,16,19-Docosahexenoyl Coenzyme A [mitochondrion]
   Genes: Eci1

1970. Fatty Acid Beta Oxidation (C22:6->C20:5), Mitochondrial
   2,7,10,13,16,19-Docosahexenoyl Coenzyme A [mitochondrion] + Coenzyme A [mitochondrion] + Water [mitochondrion] + Nicotinamide Adenine Dinucleotide [mitochondrion] + 0.000219595 prot_A0A0G2JER1 [cytoplasm] + 0.00336015 prot_B1AR28 [cytoplasm] + 0.00405221 prot_Q8BMS1 [cytoplasm] -> 5,8,11,14,17-Eicosapentenoyl Coenzyme A [mitochondrion] + Acetyl Coenzyme A [mitochondrion] + Proton [mitochondrion] + Nicotinamide Adenine Dinucleotide - Reduced [mitochondrion]
   Genes: Acadvl and Hadha and Hadhb

1971. Hydrolysis of 5, 8, 11, 14, 17-Eicosapentenoylcoa to 5, 8, 11, 14, 17-Eicosapentenoic Acid
   5,8,11,14,17-Eicosapentenoyl Coenzyme A [mitochondrion] + Water [mitochondrion] + 0.154952 prot_Q6P2K2 [cytoplasm] -> 5,8,11,14,17-Eicosapentenoic Acid [mitochondrion] + Coenzyme A [mitochondrion] + Proton [mitochondrion]
   Genes: Acot2

1972. Hydrolysis of 5, 8, 11, 14, 17-Eicosapentenoylcoa to 5, 8, 11, 14, 17-Eicosapentenoic Acid
   5,8,11,14,17-Eicosapentenoyl Coenzyme A [mitochondrion] + Water [mitochondrion] + 0.0101073 prot_G8DXH6 [cytoplasm] -> 5,8,11,14,17-Eicosapentenoic Acid [mitochondrion] + Coenzyme A [mitochondrion] + Proton [mitochondrion]
   Genes: Acot7

1973. Hydrolysis of 5, 8, 11, 14, 17-Eicosapentenoylcoa to 5, 8, 11, 14, 17-Eicosapentenoic Acid
   5,8,11,14,17-Eicosapentenoyl Coenzyme A [mitochondrion] + Water [mitochondrion] + 0.0369985 prot_G3UXJ8 [cytoplasm] -> 5,8,11,14,17-Eicosapentenoic Acid [mitochondrion] + Coenzyme A [mitochondrion] + Proton [mitochondrion]
   Genes: Acot8

1974. Hydrolysis of 5, 8, 11, 14, 17-Eicosapentenoylcoa to 5, 8, 11, 14, 17-Eicosapentenoic Acid
   5,8,11,14,17-Eicosapentenoyl Coenzyme A [mitochondrion] + Water [mitochondrion] + 0.047393 prot_Q4VA32 [cytoplasm] -> 5,8,11,14,17-Eicosapentenoic Acid [mitochondrion] + Coenzyme A [mitochondrion] + Proton [mitochondrion]
   Genes: Acot13

1975. Fatty Acid Beta Oxidation (C20:5->C18:5), Mitochondrial
   5,8,11,14,17-Eicosapentenoyl Coenzyme A [mitochondrion] + Coenzyme A [mitochondrion] + Flavin Adenine Dinucleotide Oxidized [mitochondrion] + Water [mitochondrion] + Nicotinamide Adenine Dinucleotide [mitochondrion] + 0.000219595 prot_A0A0G2JER1 [cytoplasm] + 0.00336015 prot_B1AR28 [cytoplasm] + 0.00405221 prot_Q8BMS1 [cytoplasm] -> 3,6,9,12,15-Octadecapentenoyl Coenzyme A [mitochondrion] + Acetyl Coenzyme A [mitochondrion] + Flavin Adenine Dinucleotide Reduced [mitochondrion] + Proton [mitochondrion] + Nicotinamide Adenine Dinucleotide - Reduced [mitochondrion]
   Genes: Acadvl and Hadha and Hadhb

1976. Isomerization (C18:5), Mitochondrial
   3,6,9,12,15-Octadecapentenoyl Coenzyme A [mitochondrion] + 0.014322 prot_A0A3Q4EC00 [cytoplasm] -> 2,6,9,12,15-Octadecapentenoyl Coenzyme A [mitochondrion]
   Genes: Eci1

1977. Fatty Acid Beta Oxidation (C18:5->C16:4), Mitochondrial
   2,6,9,12,15-Octadecapentenoyl Coenzyme A [mitochondrion] + Coenzyme A [mitochondrion] + Water [mitochondrion] + Nicotinamide Adenine Dinucleotide [mitochondrion] + 0.000219595 prot_A0A0G2JER1 [cytoplasm] + 0.00336015 prot_B1AR28 [cytoplasm] + 0.00405221 prot_Q8BMS1 [cytoplasm] -> 4,7,10,13-Hexadecatetraenoyl Coenzyme A [mitochondrion] + Acetyl Coenzyme A [mitochondrion] + Proton [mitochondrion] + Nicotinamide Adenine Dinucleotide - Reduced [mitochondrion]
   Genes: Acadvl and Hadha and Hadhb

1978. Beta oxidation of long chain fatty acid
   Cervonyl Coenzyme A [mitochondrion] + 10 Coenzyme A [mitochondrion] + 4 Flavin Adenine Dinucleotide Oxidized [mitochondrion] + 10 Water [mitochondrion] + 10 Nicotinamide Adenine Dinucleotide [mitochondrion] + 516.832 prot_Q07417 [cytoplasm] -> 11 Acetyl Coenzyme A [mitochondrion] + 4 Flavin Adenine Dinucleotide Reduced [mitochondrion] + 10 Proton [mitochondrion] + 10 Nicotinamide Adenine Dinucleotide - Reduced [mitochondrion]
   Genes: Acads

1979. Beta oxidation of long chain fatty acid
   Cervonyl Coenzyme A [mitochondrion] + 10 Coenzyme A [mitochondrion] + 4 Flavin Adenine Dinucleotide Oxidized [mitochondrion] + 10 Water [mitochondrion] + 10 Nicotinamide Adenine Dinucleotide [mitochondrion] + 6.20737 prot_Q8BJT5 [cytoplasm] -> 11 Acetyl Coenzyme A [mitochondrion] + 4 Flavin Adenine Dinucleotide Reduced [mitochondrion] + 10 Proton [mitochondrion] + 10 Nicotinamide Adenine Dinucleotide - Reduced [mitochondrion]
   Genes: Acadm

1980. Beta oxidation  fatty acid
   5 Coenzyme A [mitochondrion] + 4 Flavin Adenine Dinucleotide Oxidized [mitochondrion] + 5 Water [mitochondrion] + 5 Nicotinamide Adenine Dinucleotide [mitochondrion] + Octadecenoyl Coenzyme A (N-C18:1 Coenzyme A) [mitochondrion] + 47.3706 prot_Q8BJT5 [cytoplasm] -> 5 Acetyl Coenzyme A [mitochondrion] + 4 Flavin Adenine Dinucleotide Reduced [mitochondrion] + 5 Proton [mitochondrion] + 5 Nicotinamide Adenine Dinucleotide - Reduced [mitochondrion] + Octanoyl Coenzyme A (N-C8:0 Coenzyme A) [mitochondrion]
   Genes: Acadm

1981. Beta oxidation  fatty acid
   5 Coenzyme A [mitochondrion] + 4 Flavin Adenine Dinucleotide Oxidized [mitochondrion] + 5 Water [mitochondrion] + 5 Nicotinamide Adenine Dinucleotide [mitochondrion] + Octadecenoyl Coenzyme A (N-C18:1 Coenzyme A) [mitochondrion] + 516.832 prot_Q07417 [cytoplasm] -> 5 Acetyl Coenzyme A [mitochondrion] + 4 Flavin Adenine Dinucleotide Reduced [mitochondrion] + 5 Proton [mitochondrion] + 5 Nicotinamide Adenine Dinucleotide - Reduced [mitochondrion] + Octanoyl Coenzyme A (N-C8:0 Coenzyme A) [mitochondrion]
   Genes: Acads

1982. Long-Chain-Acyl Coenzyme A Dehydrogenase
   Flavin Adenine Dinucleotide Oxidized [mitochondrion] + Octadecenoyl Coenzyme A (N-C18:1 Coenzyme A) [mitochondrion] + 71.26 prot_A0A0R4J083 [cytoplasm] -> Trans,Cis-Octadeca-2,9-Dienoyl Coenzyme A [mitochondrion] + Flavin Adenine Dinucleotide Reduced [mitochondrion]
   Genes: Acadl

1983. Long-Chain-Acyl Coenzyme A Dehydrogenase
   Trans,Cis-Octadeca-2,9-Dienoyl Coenzyme A [mitochondrion] + Water [mitochondrion] + 0.00154275 prot_Q8BH95 [cytoplasm] + 0.00405221 prot_Q8BMS1 [cytoplasm] + 0.00157104 prot_Q9R0Z4 [cytoplasm] -> (S)-3-Hydroxyoleyleoyl Coenzyme A [mitochondrion]
   Genes: Hadha and Ehhadh and Echs1

1984. Long-Chain-Acyl Coenzyme A Dehydrogenase
   (S)-3-Hydroxyoleyleoyl Coenzyme A [mitochondrion] + Nicotinamide Adenine Dinucleotide [mitochondrion] + 0.122131 prot_A2AFQ2 [cytoplasm] + 0.342117 prot_P51660 [cytoplasm] + 0.137958 prot_Q9R0Z4 [cytoplasm] -> 3-Oxooleoyl Coenzyme A [mitochondrion] + Proton [mitochondrion] + Nicotinamide Adenine Dinucleotide - Reduced [mitochondrion]
   Genes: Hsd17b10 and Ehhadh and Hsd17b4

Subsystem: Fatty acid oxidation